Pathway: Metabolic pathways - Staphylococcus casei (part 2 of 6)
KEGG pathway scaq01100
Organism: Staphylococcus casei (Prokaryotes > Bacteria > Bacilli > Staphylococcus)
Genes are placed on KEGG's reference pathway by orthology. The organism may not use every step.

[Menaquinone biosynthesis, chorismate (+ polyprenyl-PP) => menaquinol (module M00116, complete in this genome)]
2. Isochorismate <=> 2-Succinyl-5-enolpyruvyl-6-hydroxy-3-cyclohexene-1-carboxylate. Isochorismate + 2-Oxoglutarate <=> 2-Succinyl-5-enolpyruvyl-6-hydroxy-3-cyclohexene-1-carboxylate + CO2 (R08165, EC 2.2.1.9). Catalysed by 2-succinyl-5-enolpyruvyl-6-hydroxy-3-cyclohexene-1-carboxylate synthase: menD (QMO72_09410).
3. 2-Succinyl-5-enolpyruvyl-6-hydroxy-3-cyclohexene-1-carboxylate <=> (1R,6R)-6-Hydroxy-2-succinylcyclohexa-2,4-diene-1-carboxylate. 2-Succinyl-5-enolpyruvyl-6-hydroxy-3-cyclohexene-1-carboxylate <=> (1R,6R)-6-Hydroxy-2-succinylcyclohexa-2,4-diene-1-carboxylate + Pyruvate (R08166, EC 4.2.99.20). Catalysed by 2-succinyl-6-hydroxy-2,4-cyclohexadiene-1-carboxylate synthase: menH (QMO72_09405).
4. (1R,6R)-6-Hydroxy-2-succinylcyclohexa-2,4-diene-1-carboxylate <=> 2-Succinylbenzoate. 2-Succinylbenzoate + H2O <=> (1R,6R)-6-Hydroxy-2-succinylcyclohexa-2,4-diene-1-carboxylate (R04031, EC 4.2.1.113). Catalysed by o-succinylbenzoate synthase: menC (QMO72_05310).
5. 2-Succinylbenzoate <=> 2-Succinylbenzoyl-CoA. ATP + 2-Succinylbenzoate + CoA <=> AMP + Diphosphate + 2-Succinylbenzoyl-CoA (R04030, EC 6.2.1.26). Catalysed by o-succinylbenzoate---CoA ligase: menE (QMO72_05305).
6. 2-Succinylbenzoyl-CoA <=> 1,4-Dihydroxy-2-naphthoyl-CoA. 2-Succinylbenzoyl-CoA <=> 1,4-Dihydroxy-2-naphthoyl-CoA + H2O (R07263, EC 4.1.3.36). Catalysed by naphthoate synthase: menB (QMO72_09400).
7. 1,4-Dihydroxy-2-naphthoyl-CoA <=> 1,4-Dihydroxy-2-naphthoate. 1,4-Dihydroxy-2-naphthoyl-CoA + H2O <=> 1,4-Dihydroxy-2-naphthoate + CoA (R07262, EC 3.1.2.28). Catalysed by 1,4-dihydroxy-2-naphthoyl-CoA hydrolase: QMO72_09840.
8. 1,4-Dihydroxy-2-naphthoate + all-trans-Polyprenyl diphosphate <=> Demethylmenaquinol. all-trans-Polyprenyl diphosphate + 1,4-Dihydroxy-2-naphthoate <=> Demethylmenaquinol + Diphosphate + CO2 (R10757, EC 2.5.1.74). Catalysed by 1,4-dihydroxy-2-naphthoate polyprenyltransferase: QMO72_09420.
9. Demethylmenaquinol <=> Menaquinol. Demethylmenaquinol + S-Adenosyl-L-methionine <=> Menaquinol + S-Adenosyl-L-homocysteine (R09736, EC 2.1.1.163). Catalysed by demethylmenaquinone methyltransferase / 2-methoxy-6-polyprenyl-1,4-benzoquinol methylase: QMO72_07175.

[Heme biosynthesis, bacteria, glutamyl-tRNA => coproporphyrin III => heme (module M00926, complete in this genome)]
1. L-Glutamyl-tRNA(Glu) <=> (S)-4-Amino-5-oxopentanoate. L-Glutamyl-tRNA(Glu) + NADPH + H+ <=> (S)-4-Amino-5-oxopentanoate + tRNA(Glu) + NADP+ (R04109, EC 1.2.1.70). Catalysed by glutamyl-tRNA reductase: hemA (QMO72_06190).
2. (S)-4-Amino-5-oxopentanoate <=> 5-Aminolevulinate. 5-Aminolevulinate <=> (S)-4-Amino-5-oxopentanoate (R02272, EC 5.4.3.8). Catalysed by glutamate-1-semialdehyde 2,1-aminomutase: QMO72_04870, hemL (QMO72_06215).
3. 5-Aminolevulinate <=> Porphobilinogen. 2 5-Aminolevulinate <=> Porphobilinogen + 2 H2O (R00036, EC 4.2.1.24). Catalysed by porphobilinogen synthase: hemB (QMO72_06210).
4. Porphobilinogen <=> Hydroxymethylbilane. 4 Porphobilinogen + H2O <=> Hydroxymethylbilane + 4 Ammonia (R00084, EC 2.5.1.61). Catalysed by hydroxymethylbilane synthase: hemC (QMO72_06200).
5. Hydroxymethylbilane <=> Uroporphyrinogen III. Hydroxymethylbilane <=> Uroporphyrinogen III + H2O (R03165, EC 4.2.1.75). Catalysed by uroporphyrinogen-III synthase: QMO72_06205.
6. Uroporphyrinogen III <=> Coproporphyrinogen III. Uroporphyrinogen III <=> Coproporphyrinogen III + 4 CO2 (R03197, EC 4.1.1.37). Catalysed by uroporphyrinogen decarboxylase: hemE (QMO72_05235).
7. Coproporphyrinogen III <=> Coproporphyrin III. Coproporphyrinogen III + 3 Oxygen <=> Coproporphyrin III + 3 Hydrogen peroxide (R04178, EC 1.3.3.15). Catalysed by protoporphyrinogen/coproporphyrinogen III oxidase: hemY (QMO72_05245).
8. Coproporphyrin III <=> Fe-coproporphyrin III. Fe-coproporphyrin III + 2 H+ <=> Coproporphyrin III + Fe2+ (R11329, EC 4.99.1.9). Catalysed by protoporphyrin/coproporphyrin ferrochelatase: hemH (QMO72_05240).
9. Fe-coproporphyrin III <=> Heme. Fe-coproporphyrin III + 2 Hydrogen peroxide <=> Heme + 2 CO2 + 4 H2O (R11522, EC 1.3.98.5). Catalysed by hydrogen peroxide-dependent heme synthase: QMO72_11365.

[Deoxyribonucleotide biosynthesis, ADP/GDP/CDP/UDP => dATP/dGTP/dCTP/dUTP (module M00053, complete in this genome)]
1. ADP <=> dADP. dADP + Thioredoxin disulfide + H2O <=> Thioredoxin + ADP (R02017, EC 1.17.4.1). Catalysed by ribonucleoside-diphosphate reductase alpha chain: nrdE (QMO72_10655); ribonucleoside-diphosphate reductase beta chain: nrdF (QMO72_10650).
2. dADP <=> dATP. ATP + dADP <=> ADP + dATP (R01137, EC 2.7.4.6). Catalysed by nucleoside-diphosphate kinase: ndk (QMO72_07185).
3. New starting compound: GDP <=> dGDP. dGDP + Thioredoxin disulfide + H2O <=> GDP + Thioredoxin (R02019, EC 1.17.4.1). Catalysed by ribonucleoside-diphosphate reductase alpha chain: nrdE; ribonucleoside-diphosphate reductase beta chain: nrdF.
4. dGDP <=> dGTP. ATP + dGDP <=> ADP + dGTP (R01857, EC 2.7.4.6). Catalysed by nucleoside-diphosphate kinase: ndk.
5. New starting compound: CDP <=> dCDP. dCDP + Thioredoxin disulfide + H2O <=> Thioredoxin + CDP (R02024, EC 1.17.4.1). Catalysed by ribonucleoside-diphosphate reductase alpha chain: nrdE; ribonucleoside-diphosphate reductase beta chain: nrdF.
6. dCDP <=> dCTP. ATP + dCDP <=> ADP + dCTP (R02326, EC 2.7.4.6). Catalysed by nucleoside-diphosphate kinase: ndk.
7. New starting compound: UDP <=> dUDP. dUDP + Thioredoxin disulfide + H2O <=> Thioredoxin + UDP (R02018, EC 1.17.4.1). Catalysed by ribonucleoside-diphosphate reductase alpha chain: nrdE; ribonucleoside-diphosphate reductase beta chain: nrdF.
8. dUDP <=> dUTP. ATP + dUDP <=> ADP + dUTP (R02331, EC 2.7.4.6). Catalysed by nucleoside-diphosphate kinase: ndk.

[Siroheme biosynthesis, glutamyl-tRNA => siroheme (module M00846, complete in this genome)]
1. L-Glutamyl-tRNA(Glu) <=> (S)-4-Amino-5-oxopentanoate. Reaction R04109 (hemA), as in step 1 of module M00926.
2. (S)-4-Amino-5-oxopentanoate <=> 5-Aminolevulinate. Reaction R02272 (QMO72_04870, hemL), as in step 2 of module M00926.
3. 5-Aminolevulinate <=> Porphobilinogen. Reaction R00036 (hemB), as in step 3 of module M00926.
4. Porphobilinogen <=> Hydroxymethylbilane. Reaction R00084 (hemC), as in step 4 of module M00926.
5. Hydroxymethylbilane <=> Uroporphyrinogen III. Reaction R03165 (QMO72_06205), as in step 5 of module M00926.
6. Uroporphyrinogen III <=> Precorrin 2. 2 S-Adenosyl-L-methionine + Uroporphyrinogen III <=> 2 S-Adenosyl-L-homocysteine + Precorrin 2 (R03194, EC 2.1.1.107). Catalysed by uroporphyrin-III C-methyltransferase: cobA (QMO72_02705), cobA (QMO72_12780).
7. Precorrin 2 <=> Sirohydrochlorin. Precorrin 2 + NAD+ <=> Sirohydrochlorin + NADH + H+ (R03947, EC 1.3.1.76). Catalysed by precorrin-2 dehydrogenase: QMO72_02690, QMO72_12770.
8. Sirohydrochlorin <=> Siroheme. Siroheme + 2 H+ <=> Fe2+ + Sirohydrochlorin (R02864, EC 4.99.1.4). Catalysed by sirohydrochlorin ferrochelatase: QMO72_12775.

[PreQ1 biosynthesis, GTP => 7-Aminomethyl-7-deazaguanine (module M00988, complete in this genome)]
1. GTP <=> Formamidopyrimidine nucleoside triphosphate. Reaction R00428 (folE2), as in step 1 of module M00126.
2. Formamidopyrimidine nucleoside triphosphate <=> 2,5-Diaminopyrimidine nucleoside triphosphate. Reaction R05046 (folE2), as in step 2 of module M00126.
3. 2,5-Diaminopyrimidine nucleoside triphosphate <=> 2,5-Diamino-6-(5'-triphosphoryl-3',4'-trihydroxy-2'-oxopentyl)-amino-4-oxopyrimidine. Reaction R05048 (folE2), as in step 3 of module M00126.
4. 2,5-Diamino-6-(5'-triphosphoryl-3',4'-trihydroxy-2'-oxopentyl)-amino-4-oxopyrimidine <=> 7,8-Dihydroneopterin 3'-triphosphate. Reaction R04639 (folE2), as in step 4 of module M00126.
5. 7,8-Dihydroneopterin 3'-triphosphate <=> 6-Carboxy-5,6,7,8-tetrahydropterin. 7,8-Dihydroneopterin 3'-triphosphate + H2O <=> 6-Carboxy-5,6,7,8-tetrahydropterin + Acetaldehyde + Triphosphate (R09959, EC 4.1.2.50). Catalysed by 6-pyruvoyltetrahydropterin/6-carboxytetrahydropterin synthase: QMO72_01755, queD (QMO72_10760).
6. 6-Carboxy-5,6,7,8-tetrahydropterin <=> 7-Carboxy-7-carbaguanine. 6-Carboxy-5,6,7,8-tetrahydropterin <=> 7-Carboxy-7-carbaguanine + Ammonia (R10002, EC 4.3.99.3). Catalysed by 7-carboxy-7-deazaguanine synthase: queE (QMO72_10765).
7. 7-Carboxy-7-carbaguanine <=> 7-Cyano-7-carbaguanine. 2 ATP + Ammonia + 7-Carboxy-7-carbaguanine <=> 2 AMP + 2 Diphosphate + 7-Cyano-7-carbaguanine (R09978, EC 6.3.4.20). Catalysed by 7-cyano-7-deazaguanine synthase: queC (QMO72_10755).
8. 7-Cyano-7-carbaguanine <=> 7-Aminomethyl-7-carbaguanine. 7-Aminomethyl-7-carbaguanine + 2 NADP+ <=> 7-Cyano-7-carbaguanine + 2 NADPH + 2 H+ (R07605, EC 1.7.1.13). Catalysed by 7-cyano-7-deazaguanine reductase: queF (QMO72_10670).

[Shikimate pathway, phosphoenolpyruvate + erythrose-4P => chorismate (module M00022, complete in this genome)]
1. Phosphoenolpyruvate + D-Erythrose 4-phosphate <=> 2-Dehydro-3-deoxy-D-arabino-heptonate 7-phosphate. Phosphoenolpyruvate + D-Erythrose 4-phosphate + H2O <=> 2-Dehydro-3-deoxy-D-arabino-heptonate 7-phosphate + Orthophosphate (R01826, EC 2.5.1.54). Catalysed by 3-deoxy-7-phosphoheptulonate synthase / chorismate mutase: QMO72_05860.
2. 2-Dehydro-3-deoxy-D-arabino-heptonate 7-phosphate <=> 3-Dehydroquinate. 2-Dehydro-3-deoxy-D-arabino-heptonate 7-phosphate <=> 3-Dehydroquinate + Orthophosphate (R03083, EC 4.2.3.4). Catalysed by 3-dehydroquinate synthase: aroB (QMO72_07195).
3. 3-Dehydroquinate <=> 3-Dehydroshikimate. 3-Dehydroquinate <=> 3-Dehydroshikimate + H2O (R03084, EC 4.2.1.10). Catalysed by 3-dehydroquinate dehydratase I: aroD (QMO72_10105).
4. 3-Dehydroshikimate <=> Shikimate. Shikimate + NADP+ <=> 3-Dehydroshikimate + NADPH + H+ (R02413, EC 1.1.1.25). Catalysed by shikimate dehydrogenase: aroE (QMO72_06590).
5. Shikimate <=> Shikimate 3-phosphate. ATP + Shikimate <=> ADP + Shikimate 3-phosphate (R02412, EC 2.7.1.71). Catalysed by shikimate kinase: QMO72_06880.
6. Shikimate 3-phosphate <=> 5-O-(1-Carboxyvinyl)-3-phosphoshikimate. Phosphoenolpyruvate + Shikimate 3-phosphate <=> Orthophosphate + 5-O-(1-Carboxyvinyl)-3-phosphoshikimate (R03460, EC 2.5.1.19). Catalysed by 3-phosphoshikimate 1-carboxyvinyltransferase: aroA (QMO72_07200).
7. 5-O-(1-Carboxyvinyl)-3-phosphoshikimate <=> Chorismate. 5-O-(1-Carboxyvinyl)-3-phosphoshikimate <=> Chorismate + Orthophosphate (R01714, EC 4.2.3.5). Catalysed by chorismate synthase: aroC (QMO72_07190).

[UDP-MurNAc biosynthesis, Fru-6P => UDP-MurNAc (module M00995, complete in this genome)]
1. D-Fructose 6-phosphate <=> D-Glucosamine 6-phosphate. L-Glutamine + D-Fructose 6-phosphate <=> L-Glutamate + D-Glucosamine 6-phosphate (R00768, EC 2.6.1.16). Catalysed by glutamine---fructose-6-phosphate transaminase (isomerizing): glmS (QMO72_03875).
2. D-Glucosamine 6-phosphate <=> alpha-D-Glucosamine 1-phosphate. alpha-D-Glucosamine 1-phosphate <=> D-Glucosamine 6-phosphate (R02060, EC 5.4.2.10). Catalysed by phosphoglucosamine mutase: glmM (QMO72_03850).
3. alpha-D-Glucosamine 1-phosphate <=> N-Acetyl-alpha-D-glucosamine 1-phosphate. Acetyl-CoA + alpha-D-Glucosamine 1-phosphate <=> CoA + N-Acetyl-alpha-D-glucosamine 1-phosphate (R05332, EC 2.3.1.157). Catalysed by bifunctional UDP-N-acetylglucosamine pyrophosphorylase / glucosamine-1-phosphate N-acetyltransferase: glmU (QMO72_12010).
4. N-Acetyl-alpha-D-glucosamine 1-phosphate <=> UDP-N-acetyl-alpha-D-glucosamine. UTP + N-Acetyl-alpha-D-glucosamine 1-phosphate <=> Diphosphate + UDP-N-acetyl-alpha-D-glucosamine (R00416, EC 2.7.7.23). Catalysed by bifunctional UDP-N-acetylglucosamine pyrophosphorylase / glucosamine-1-phosphate N-acetyltransferase: glmU.
5. UDP-N-acetyl-alpha-D-glucosamine <=> UDP-N-acetyl-3-(1-carboxyvinyl)-D-glucosamine. Phosphoenolpyruvate + UDP-N-acetyl-alpha-D-glucosamine <=> UDP-N-acetyl-3-(1-carboxyvinyl)-D-glucosamine + Orthophosphate (R00660, EC 2.5.1.7). Catalysed by UDP-N-acetylglucosamine 1-carboxyvinyltransferase: QMO72_04030, murA (QMO72_04150).
6. UDP-N-acetyl-3-(1-carboxyvinyl)-D-glucosamine <=> UDP-N-acetylmuramate. UDP-N-acetylmuramate + NAD+ <=> UDP-N-acetyl-3-(1-carboxyvinyl)-D-glucosamine + NADH + H+ (R03191, EC 1.3.1.98). Catalysed by UDP-N-acetylmuramate dehydrogenase: murB (QMO72_10615). Alternatively: UDP-N-acetylmuramate + NADP+ <=> UDP-N-acetyl-3-(1-carboxyvinyl)-D-glucosamine + NADPH + H+ (R03192, EC 1.3.1.98). Catalysed by UDP-N-acetylmuramate dehydrogenase: murB.

[Tryptophan biosynthesis, chorismate => tryptophan (module M00023, complete in this genome)]
1. Chorismate <=> Anthranilate. Chorismate + Ammonia <=> Anthranilate + Pyruvate + H2O (R00985, EC 4.1.3.27). Catalysed by anthranilate synthase component I: QMO72_07665; anthranilate synthase component II: QMO72_07660. Alternatively: Chorismate + L-Glutamine <=> Anthranilate + Pyruvate + L-Glutamate (R00986, EC 4.1.3.27). Catalysed by anthranilate synthase component I: QMO72_07665; anthranilate synthase component II: QMO72_07660.
2. Anthranilate <=> N-(5-Phospho-D-ribosyl)anthranilate. N-(5-Phospho-D-ribosyl)anthranilate + Diphosphate <=> Anthranilate + 5-Phospho-alpha-D-ribose 1-diphosphate (R01073, EC 2.4.2.18). Catalysed by anthranilate phosphoribosyltransferase: trpD (QMO72_07655).
3. N-(5-Phospho-D-ribosyl)anthranilate <=> 1-(2-Carboxyphenylamino)-1-deoxy-D-ribulose 5-phosphate (R03509, EC 5.3.1.24). Catalysed by phosphoribosylanthranilate isomerase: QMO72_07645.
4. 1-(2-Carboxyphenylamino)-1-deoxy-D-ribulose 5-phosphate <=> Indoleglycerol phosphate. 1-(2-Carboxyphenylamino)-1-deoxy-D-ribulose 5-phosphate <=> Indoleglycerol phosphate + CO2 + H2O (R03508, EC 4.1.1.48). Catalysed by indole-3-glycerol phosphate synthase: trpC (QMO72_07650).
5. Indoleglycerol phosphate <=> L-Tryptophan. L-Serine + Indoleglycerol phosphate <=> L-Tryptophan + D-Glyceraldehyde 3-phosphate + H2O (R02722, EC 4.2.1.20). Catalysed by tryptophan synthase alpha chain: trpA (QMO72_07635); tryptophan synthase beta chain: trpB (QMO72_07640).

[Guanine ribonucleotide biosynthesis, IMP => GDP,GTP (module M00050, complete in this genome)]
1. IMP <=> Xanthosine 5'-phosphate. IMP + NAD+ + H2O <=> Xanthosine 5'-phosphate + NADH + H+ (R01130, EC 1.1.1.205). Catalysed by IMP dehydrogenase: guaB (QMO72_12405).
2. Xanthosine 5'-phosphate <=> GMP. ATP + Xanthosine 5'-phosphate + Ammonia <=> AMP + Diphosphate + GMP (R01230, EC 6.3.5.2). Catalysed by GMP synthase (glutamine-hydrolysing): guaA (QMO72_12400). Alternatively: ATP + Xanthosine 5'-phosphate + L-Glutamine + H2O <=> AMP + Diphosphate + GMP + L-Glutamate (R01231, EC 6.3.5.2). Catalysed by GMP synthase (glutamine-hydrolysing): guaA.
3. GMP <=> GDP. ATP + GMP <=> ADP + GDP (R00332, EC 2.7.4.8). Catalysed by guanylate kinase: gmk (QMO72_08620).
4. GDP <=> GTP. ATP + GDP <=> ADP + GTP (R00330, EC 2.7.4.6). Catalysed by nucleoside-diphosphate kinase: ndk.

[Pyrimidine ribonucleotide biosynthesis, UMP => UDP/UTP,CDP/CTP (module M00052, complete in this genome)]
1. UMP <=> UDP. ATP + UMP <=> ADP + UDP (R00158, EC 2.7.4.22). Catalysed by uridylate kinase: pyrH (QMO72_08335).
2. UDP <=> UTP. ATP + UDP <=> ADP + UTP (R00156, EC 2.7.4.6). Catalysed by nucleoside-diphosphate kinase: ndk.
3. UTP <=> CTP. ATP + UTP + Ammonia <=> ADP + Orthophosphate + CTP (R00571, EC 6.3.4.2). Catalysed by CTP synthase: QMO72_04020. Alternatively: ATP + UTP + L-Glutamine + H2O <=> ADP + Orthophosphate + CTP + L-Glutamate (R00573, EC 6.3.4.2). Catalysed by CTP synthase: QMO72_04020.
4. CTP <=> CDP. ATP + CDP <=> ADP + CTP (R00570, EC 2.7.4.6). Catalysed by nucleoside-diphosphate kinase: ndk.

[NAD biosynthesis, aspartate => quinolinate => NAD (module M00115, complete in this genome)]
1. L-Aspartate <=> Iminoaspartate. L-Aspartate + Oxygen <=> Iminoaspartate + Hydrogen peroxide (R00481, EC 1.4.3.16). Catalysed by L-aspartate oxidase: QMO72_00615.
2. Iminoaspartate <=> Quinolinate. Quinolinate + 2 H2O + Orthophosphate <=> Iminoaspartate + Glycerone phosphate (R04292, EC 2.5.1.72). Catalysed by quinolinate synthase: nadA (QMO72_00625).
3. Quinolinate <=> Nicotinate D-ribonucleotide. Nicotinate D-ribonucleotide + Diphosphate + CO2 <=> Quinolinate + 5-Phospho-alpha-D-ribose 1-diphosphate (R03348, EC 2.4.2.19). Catalysed by nicotinate-nucleotide pyrophosphorylase (carboxylating): nadC (QMO72_00620).
4. Nicotinate D-ribonucleotide <=> Deamino-NAD+. ATP + Nicotinate D-ribonucleotide <=> Diphosphate + Deamino-NAD+ (R03005, EC 2.7.7.18). Catalysed by nicotinate-nucleotide adenylyltransferase: nadD (QMO72_06600).
5. Deamino-NAD+ <=> NAD+. ATP + Deamino-NAD+ + Ammonia <=> AMP + Diphosphate + NAD+ (R00189, EC 6.3.1.5). Catalysed by NAD+ synthase: nadE (QMO72_04635).

[Pantothenate biosynthesis, valine/L-aspartate => pantothenate (module M00119, complete in this genome)]
1. L-Valine <=> 3-Methyl-2-oxobutanoic acid. Reaction R01214 (QMO72_11515), as in step 5 of module M00019.
2. 3-Methyl-2-oxobutanoic acid <=> 2-Dehydropantoate. 5,10-Methylenetetrahydrofolate + 3-Methyl-2-oxobutanoic acid + H2O <=> Tetrahydrofolate + 2-Dehydropantoate (R01226, EC 2.1.2.11). Catalysed by 3-methyl-2-oxobutanoate hydroxymethyltransferase: panB (QMO72_01075).
3. 2-Dehydropantoate <=> (R)-Pantoate. (R)-Pantoate + NADP+ <=> 2-Dehydropantoate + NADPH + H+ (R02472, EC 1.1.1.169). Catalysed by 2-dehydropantoate 2-reductase: QMO72_01070, QMO72_01145, panE (QMO72_01510).
4. New starting compound: L-Aspartate <=> beta-Alanine. L-Aspartate <=> beta-Alanine + CO2 (R00489, EC 4.1.1.11). Catalysed by aspartate 1-decarboxylase: QMO72_05045.
5. (R)-Pantoate + beta-Alanine <=> Pantothenate. ATP + (R)-Pantoate + beta-Alanine <=> AMP + Diphosphate + Pantothenate (R02473, EC 6.3.2.1). Catalysed by pantoate--beta-alanine ligase: panC (QMO72_01080).

[Coenzyme A biosynthesis, pantothenate => CoA (module M00120, complete in this genome)]
1. Pantothenate <=> D-4'-Phosphopantothenate. ATP + Pantothenate <=> ADP + D-4'-Phosphopantothenate (R03018, EC 2.7.1.33). Catalysed by type I pantothenate kinase: coaA (QMO72_01485); type II pantothenate kinase: coaW (QMO72_04005).
2. D-4'-Phosphopantothenate <=> (R)-4'-Phosphopantothenoyl-L-cysteine. CTP + D-4'-Phosphopantothenate + L-Cysteine <=> CMP + Diphosphate + (R)-4'-Phosphopantothenoyl-L-cysteine (R04231, EC 6.3.2.5). Catalysed by phosphopantothenoylcysteine decarboxylase / phosphopantothenate---cysteine ligase: coaBC (QMO72_08610).
3. (R)-4'-Phosphopantothenoyl-L-cysteine <=> Pantetheine 4'-phosphate. (R)-4'-Phosphopantothenoyl-L-cysteine <=> Pantetheine 4'-phosphate + CO2 (R03269, EC 4.1.1.36). Catalysed by phosphopantothenoylcysteine decarboxylase / phosphopantothenate---cysteine ligase: coaBC.
4. Pantetheine 4'-phosphate <=> Dephospho-CoA. ATP + Pantetheine 4'-phosphate <=> Diphosphate + Dephospho-CoA (R03035, EC 2.7.7.3). Catalysed by pantetheine-phosphate adenylyltransferase: coaD (QMO72_09000).
5. Dephospho-CoA <=> CoA. ATP + Dephospho-CoA <=> ADP + CoA (R00130, EC 2.7.1.24). Catalysed by dephospho-CoA kinase: coaE (QMO72_06115).

[Biotin biosynthesis, pimeloyl-ACP/CoA => biotin (module M00123, complete in this genome)]
1. Pimeloyl-[acyl-carrier protein] <=> 8-Amino-7-oxononanoate. Pimeloyl-[acyl-carrier protein] + L-Alanine <=> 8-Amino-7-oxononanoate + Acyl-carrier protein + CO2 (R10124, EC 2.3.1.47). Catalysed by 8-amino-7-oxononanoate synthase: QMO72_12695.
2. New starting compound: Pimeloyl-CoA <=> 8-Amino-7-oxononanoate. Pimeloyl-CoA + L-Alanine <=> 8-Amino-7-oxononanoate + CoA + CO2 (R03210, EC 2.3.1.47). Catalysed by 8-amino-7-oxononanoate synthase: QMO72_12695.
3. 8-Amino-7-oxononanoate <=> 7,8-Diaminononanoate. S-Adenosyl-L-methionine + 8-Amino-7-oxononanoate <=> S-Adenosyl-4-methylthio-2-oxobutanoate + 7,8-Diaminononanoate (R03231, EC 2.6.1.62). Catalysed by adenosylmethionine---8-amino-7-oxononanoate aminotransferase: bioA (QMO72_12690).
4. 7,8-Diaminononanoate <=> Dethiobiotin. ATP + 7,8-Diaminononanoate + CO2 <=> ADP + Orthophosphate + Dethiobiotin (R03182, EC 6.3.3.3). Catalysed by dethiobiotin synthetase: bioD (QMO72_12685).
5. Dethiobiotin <=> Biotin. Dethiobiotin + Sulfur donor + 2 S-Adenosyl-L-methionine + 2 e- + 2 H+ <=> Biotin + 2 L-Methionine + 2 5'-Deoxyadenosine (R01078, EC 2.8.1.6). Catalysed by biotin synthase: bioB (QMO72_01460).

[Molybdenum cofactor biosynthesis, GTP => molybdenum cofactor (module M00880, complete in this genome)]
1. GTP <=> (8S)-3',8-Cyclo-7,8-dihydroguanosine 5'-triphosphate. GTP + S-Adenosyl-L-methionine + Reduced acceptor <=> (8S)-3',8-Cyclo-7,8-dihydroguanosine 5'-triphosphate + 5'-Deoxyadenosine + L-Methionine + Acceptor (R09394, EC 4.1.99.22). Catalysed by GTP 3',8-cyclase: moaA (QMO72_03400).
2. (8S)-3',8-Cyclo-7,8-dihydroguanosine 5'-triphosphate <=> Precursor Z. (8S)-3',8-Cyclo-7,8-dihydroguanosine 5'-triphosphate + H2O <=> Precursor Z + Diphosphate (R11372, EC 4.6.1.17). Catalysed by cyclic pyranopterin monophosphate synthase: moaC (QMO72_03370).
3. Precursor Z <=> Molybdopterin. Precursor Z + 2 Thiocarboxy-[sulfur-carrier protein] <=> Molybdopterin + 2 Sulfur-carrier protein (R09395, EC 2.8.1.12). Catalysed by molybdopterin synthase catalytic subunit: QMO72_03385.
4. Molybdopterin <=> Adenylated molybdopterin. ATP + Molybdopterin <=> Diphosphate + Adenylated molybdopterin (R09726, EC 2.7.7.75). Catalysed by molybdopterin adenylyltransferase: QMO72_03365.
5. Adenylated molybdopterin <=> Molybdoenzyme molybdenum cofactor. Adenylated molybdopterin + Molybdate <=> Molybdoenzyme molybdenum cofactor + AMP + H2O (R09735, EC 2.10.1.1). Catalysed by molybdopterin molybdotransferase: QMO72_03375.

[Adenine ribonucleotide biosynthesis, IMP => ADP,ATP (module M00049, complete in this genome)]
1. IMP <=> N6-(1,2-Dicarboxyethyl)-AMP. GTP + IMP + L-Aspartate <=> GDP + Orthophosphate + N6-(1,2-Dicarboxyethyl)-AMP (R01135, EC 6.3.4.4). Catalysed by adenylosuccinate synthase: QMO72_00085.
2. N6-(1,2-Dicarboxyethyl)-AMP <=> AMP. N6-(1,2-Dicarboxyethyl)-AMP <=> Fumarate + AMP (R01083, EC 4.3.2.2). Catalysed by adenylosuccinate lyase: purB.
3. AMP <=> ADP. ATP + AMP <=> 2 ADP (R00127, EC 2.7.4.3). Catalysed by adenylate kinase: QMO72_03590.
4. ADP <=> ATP. ATP + NDP <=> ADP + Nucleoside triphosphate (R00331, EC 2.7.4.6). Catalysed by nucleoside-diphosphate kinase: ndk.

[C1-unit interconversion, prokaryotes (module M00140, complete in this genome)]
1. Tetrahydrofolate <=> 5,10-Methylenetetrahydrofolate. 5,10-Methylenetetrahydrofolate + Glycine + H2O <=> Tetrahydrofolate + L-Serine (R00945, EC 2.1.2.1). Catalysed by glycine hydroxymethyltransferase: glyA (QMO72_04085).
2. 5,10-Methylenetetrahydrofolate <=> 5,10-Methenyltetrahydrofolate. 5,10-Methylenetetrahydrofolate + NADP+ <=> 5,10-Methenyltetrahydrofolate + NADPH (R01220, EC 1.5.1.5). Catalysed by methylenetetrahydrofolate dehydrogenase (NADP+) / methenyltetrahydrofolate cyclohydrolase: folD (QMO72_09310).
3. 5,10-Methenyltetrahydrofolate <=> 10-Formyltetrahydrofolate. 5,10-Methenyltetrahydrofolate + H2O <=> 10-Formyltetrahydrofolate + H+ (R01655, EC 3.5.4.9). Catalysed by methylenetetrahydrofolate dehydrogenase (NADP+) / methenyltetrahydrofolate cyclohydrolase: folD.
4. 10-Formyltetrahydrofolate <=> Tetrahydrofolate. Tetrahydrofolate + Formate + ATP <=> ADP + Orthophosphate + 10-Formyltetrahydrofolate (R00943, EC 6.3.4.3). Catalysed by formate--tetrahydrofolate ligase: QMO72_05885.

[Formaldehyde assimilation, ribulose monophosphate pathway (module M00345, complete in this genome)]
1. D-Ribulose 5-phosphate + Formaldehyde <=> D-arabino-Hex-3-ulose 6-phosphate (R05338, EC 4.1.2.43). Catalysed by 3-hexulose-6-phosphate synthase: hxlA (QMO72_11445), QMO72_13360, hxlA (QMO72_13455).
2. D-arabino-Hex-3-ulose 6-phosphate <=> D-Fructose 6-phosphate (R05339, EC 5.3.1.27). Catalysed by 6-phospho-3-hexuloisomerase: hxlB (QMO72_11440), hxlB (QMO72_13355), hxlB (QMO72_13450).
3. D-Fructose 6-phosphate <=> D-Fructose 1,6-bisphosphate. Reaction R00756 (pfkA), as in step 3 of module M00001.
4. D-Fructose 1,6-bisphosphate <=> D-Glyceraldehyde 3-phosphate. Reaction R01068 (QMO72_01320, QMO72_04025), as in step 4 of module M00001.

[Histidine degradation, histidine => N-formiminoglutamate => glutamate (module M00045, complete in this genome)]
1. L-Histidine <=> Urocanate. L-Histidine <=> Urocanate + Ammonia (R01168, EC 4.3.1.3). Catalysed by histidine ammonia-lyase: hutH (QMO72_00040).
2. Urocanate <=> 4-Imidazolone-5-propanoate. 4-Imidazolone-5-propanoate <=> Urocanate + H2O (R02914, EC 4.2.1.49). Catalysed by urocanate hydratase: hutU (QMO72_03070).
3. 4-Imidazolone-5-propanoate <=> N-Formimino-L-glutamate. 4-Imidazolone-5-propanoate + H2O <=> N-Formimino-L-glutamate (R02288, EC 3.5.2.7). Catalysed by imidazolonepropionase: hutI (QMO72_03075).
4. N-Formimino-L-glutamate <=> N-Formyl-L-glutamate. Reaction R02286. No gene is listed for this step.
5. N-Formyl-L-glutamate <=> L-Glutamate. Reaction R00525. No gene is listed for this step.
* Alternative to steps 4-5: N-Formimino-L-glutamate <=> L-Glutamate. N-Formimino-L-glutamate + H2O <=> L-Glutamate + Formamide (R02285, EC 3.5.3.8). Catalysed by formiminoglutamase: hutG (QMO72_03060).

[Assimilatory sulfate reduction, sulfate => H2S (module M00176, complete in this genome)]
1. Sulfate <=> Adenylyl sulfate. ATP + Sulfate <=> Diphosphate + Adenylyl sulfate (R00529, EC 2.7.7.4). Catalysed by sulfate adenylyltransferase: sat (QMO72_12760).
2. Adenylyl sulfate <=> 3'-Phosphoadenylyl sulfate. ATP + Adenylyl sulfate <=> ADP + 3'-Phosphoadenylyl sulfate (R00509, EC 2.7.1.25). Catalysed by adenylylsulfate kinase: cysC (QMO72_12755).
3. 3'-Phosphoadenylyl sulfate <=> Sulfite. Thioredoxin + 3'-Phosphoadenylyl sulfate <=> Thioredoxin disulfide + Sulfite + Adenosine 3',5'-bisphosphate (R02021, EC 1.8.4.8). Catalysed by phosphoadenosine phosphosulfate reductase: QMO72_12795.
4. Sulfite <=> Hydrogen sulfide. Hydrogen sulfide + 3 NADP+ + 3 H2O <=> Sulfite + 3 NADPH + 3 H+ (R00858, EC 1.8.1.2). Catalysed by sulfite reductase (NADPH) flavoprotein alpha-component: QMO72_12790, QMO72_12835; sulfite reductase (NADPH) hemoprotein beta-component: QMO72_12785.

[Glycine cleavage system (module M00621, complete in this genome)]
1. Glycine + Lipoylprotein <=> [Protein]-S8-aminomethyldihydrolipoyllysine + CO2 (R03425, EC 1.4.4.2). Catalysed by glycine cleavage system P protein (glycine dehydrogenase) subunit 1: gcvPA (QMO72_06890); glycine cleavage system P protein (glycine dehydrogenase) subunit 2: gcvPB (QMO72_06895).
2. [Protein]-S8-aminomethyldihydrolipoyllysine + Tetrahydrofolate <=> Dihydrolipoylprotein + 5,10-Methylenetetrahydrofolate + Ammonia (R04125, EC 2.1.2.10). Catalysed by glycine cleavage system T protein (aminomethyltransferase): gcvT (QMO72_06885).
3. Dihydrolipoylprotein <=> Lipoylprotein. Dihydrolipoylprotein + NAD+ <=> Lipoylprotein + NADH + H+ (R03815, EC 1.8.1.4). Catalysed by dihydrolipoyl dehydrogenase: lpdA.
4. From the substrate of step 2: Glycine + Tetrahydrofolate <=> Ammonia + 5,10-Methylenetetrahydrofolate. Glycine + Tetrahydrofolate + NAD+ <=> 5,10-Methylenetetrahydrofolate + Ammonia + CO2 + NADH + H+ (R01221, EC 1.4.1.27). Catalysed by glycine cleavage system P protein (glycine dehydrogenase) subunit 1: gcvPA; glycine cleavage system P protein (glycine dehydrogenase) subunit 2: gcvPB; dihydrolipoyl dehydrogenase: lpdA; glycine cleavage system T protein (aminomethyltransferase): gcvT; glycine cleavage system H protein: gcvH (QMO72_10085).

[Galactose degradation, Leloir pathway, galactose => alpha-D-glucose-1P (module M00632, complete in this genome)]
1. D-Galactose <=> alpha-D-Galactose (R10619, EC 5.1.3.3). Catalysed by aldose 1-epimerase: QMO72_03040.
2. alpha-D-Galactose <=> alpha-D-Galactose 1-phosphate. ATP + alpha-D-Galactose <=> ADP + alpha-D-Galactose 1-phosphate (R01092, EC 2.7.1.6). Catalysed by galactokinase: QMO72_03325.
3. alpha-D-Galactose 1-phosphate + UDP-glucose <=> UDP-alpha-D-galactose + D-Glucose 1-phosphate. UDP-glucose + alpha-D-Galactose 1-phosphate <=> D-Glucose 1-phosphate + UDP-alpha-D-galactose (R00955, EC 2.7.7.12). Catalysed by UDPglucose--hexose-1-phosphate uridylyltransferase: galT (QMO72_03335).
4. UDP-alpha-D-galactose <=> UDP-glucose. UDP-glucose <=> UDP-alpha-D-galactose (R00291, EC 5.1.3.2). Catalysed by UDP-glucose 4-epimerase: galE (QMO72_03330), QMO72_13225.

[Leucine biosynthesis, 2-oxoisovalerate => 2-oxoisocaproate (module M00432, complete in this genome)]
1. 3-Methyl-2-oxobutanoic acid + Acetyl-CoA <=> alpha-Isopropylmalate. alpha-Isopropylmalate + CoA <=> Acetyl-CoA + 3-Methyl-2-oxobutanoic acid + H2O (R01213, EC 2.3.3.13). Catalysed by 2-isopropylmalate synthase: QMO72_04355.
2. alpha-Isopropylmalate => (2R,3S)-3-Isopropylmalate. alpha-Isopropylmalate <=> 2-Isopropylmaleate + H2O (R03968, EC 4.2.1.33). Catalysed by 3-isopropylmalate/(R)-2-methylmalate dehydratase large subunit: leuC (QMO72_04345); 3-isopropylmalate/(R)-2-methylmalate dehydratase small subunit: leuD (QMO72_04340). Then: (2R,3S)-3-Isopropylmalate <=> 2-Isopropylmaleate + H2O (R04001, EC 4.2.1.33). Catalysed by 3-isopropylmalate/(R)-2-methylmalate dehydratase large subunit: leuC; 3-isopropylmalate/(R)-2-methylmalate dehydratase small subunit: leuD.
3. (2R,3S)-3-Isopropylmalate <=> 4-Methyl-2-oxopentanoate. (2R,3S)-3-Isopropylmalate + NAD+ <=> (2S)-2-Isopropyl-3-oxosuccinate + NADH + H+ (R04426, EC 1.1.1.85). Catalysed by 3-isopropylmalate dehydrogenase: leuB (QMO72_04350). Then: 4-Methyl-2-oxopentanoate + CO2 <=> (2S)-2-Isopropyl-3-oxosuccinate (R01652). Non-enzymatic.

[Fatty acid biosynthesis, initiation (module M00082, complete in this genome)]
1. Acetyl-CoA <=> Malonyl-CoA. ATP + Acetyl-CoA + HCO3- <=> ADP + Orthophosphate + Malonyl-CoA (R00742, EC 6.4.1.2). Catalysed by acetyl-CoA carboxylase, biotin carboxylase subunit: QMO72_06560, accC (QMO72_06935); acetyl-CoA carboxylase carboxyl transferase subunit alpha: QMO72_06065; acetyl-CoA carboxylase carboxyl transferase subunit beta: accD (QMO72_06060); acetyl-CoA carboxylase biotin carboxyl carrier protein: QMO72_06555, accB (QMO72_06930).
2. Malonyl-CoA <=> Malonyl-[acyl-carrier protein]. Malonyl-CoA + Acyl-carrier protein <=> CoA + Malonyl-[acyl-carrier protein] (R01626, EC 2.3.1.39). Catalysed by [acyl-carrier-protein] S-malonyltransferase: fabD (QMO72_08480).
3. From the substrate of step 1: Acetyl-CoA <=> Acetyl-[acyl-carrier protein]. Reaction R01624. No gene is listed for this step.
4. Acetyl-[acyl-carrier protein] + Malonyl-[acyl-carrier protein] <=> Acetoacetyl-[acp]. Reaction R04355 (fabF), as in step 1 of module M00083.
* Alternative to steps 3-4: Acetyl-CoA + Malonyl-[acyl-carrier protein] <=> Acetoacetyl-[acp]. Acetyl-CoA + Malonyl-[acyl-carrier protein] <=> Acetoacetyl-[acp] + CoA + CO2 (R10707, EC 2.3.1.180). Catalysed by 3-oxoacyl-[acyl-carrier-protein] synthase III: QMO72_09660.

[Proline metabolism (module M00972, complete in this genome)]
1. L-Ornithine <=> L-Glutamate 5-semialdehyde. L-Ornithine + 2-Oxoglutarate <=> L-Glutamate 5-semialdehyde + L-Glutamate (R00667, EC 2.6.1.13). Catalysed by ornithine--oxo-acid transaminase: rocD (QMO72_01395), QMO72_09770.
2. L-Glutamate 5-semialdehyde <=> (S)-1-Pyrroline-5-carboxylate. L-Glutamate 5-semialdehyde <=> (S)-1-Pyrroline-5-carboxylate + H2O (R03314). Non-enzymatic.
3. (S)-1-Pyrroline-5-carboxylate <=> L-Proline. L-Proline + NAD+ <=> (S)-1-Pyrroline-5-carboxylate + NADH + H+ (R01248, EC 1.5.1.2). Catalysed by pyrroline-5-carboxylate reductase: proC (QMO72_07050). Alternatively: L-Proline + NADP+ <=> (S)-1-Pyrroline-5-carboxylate + NADPH + H+ (R01251, EC 1.5.1.2). Catalysed by pyrroline-5-carboxylate reductase: proC.
4. L-Proline <=> (S)-1-Pyrroline-5-carboxylate. L-Proline + Quinone <=> (S)-1-Pyrroline-5-carboxylate + Hydroquinone (R01253, EC 1.5.5.2). Catalysed by proline dehydrogenase: QMO72_05145, QMO72_05430.

[Thiamine salvage pathway, HMP/HET => TMP (module M00899, complete in this genome)]
1. 5-(2-Hydroxyethyl)-4-methylthiazole <=> 4-Methyl-5-(2-phosphooxyethyl)thiazole. ATP + 5-(2-Hydroxyethyl)-4-methylthiazole <=> ADP + 4-Methyl-5-(2-phosphooxyethyl)thiazole (R04448, EC 2.7.1.50). Catalysed by hydroxyethylthiazole kinase: thiM (QMO72_04185).
2. New starting compound: 4-Amino-5-hydroxymethyl-2-methylpyrimidine <=> 4-Amino-2-methyl-5-(phosphooxymethyl)pyrimidine. ATP + 4-Amino-5-hydroxymethyl-2-methylpyrimidine <=> ADP + 4-Amino-2-methyl-5-(phosphooxymethyl)pyrimidine (R03471, EC 2.7.1.49). Catalysed by hydroxymethylpyrimidine/phosphomethylpyrimidine kinase: thiD (QMO72_04180).
3. 4-Amino-2-methyl-5-(phosphooxymethyl)pyrimidine <=> 4-Amino-5-hydroxymethyl-2-methylpyrimidine diphosphate. ATP + 4-Amino-2-methyl-5-(phosphooxymethyl)pyrimidine <=> ADP + 4-Amino-5-hydroxymethyl-2-methylpyrimidine diphosphate (R04509, EC 2.7.4.7). Catalysed by hydroxymethylpyrimidine/phosphomethylpyrimidine kinase: thiD.
4. 4-Amino-5-hydroxymethyl-2-methylpyrimidine diphosphate + 4-Methyl-5-(2-phosphooxyethyl)thiazole <=> Thiamin monophosphate. 4-Amino-5-hydroxymethyl-2-methylpyrimidine diphosphate + 4-Methyl-5-(2-phosphooxyethyl)thiazole <=> Diphosphate + Thiamin monophosphate (R03223, EC 2.5.1.3). Catalysed by thiamine-phosphate pyrophosphorylase: thiE (QMO72_04190).

[C10-C20 isoprenoid biosynthesis, bacteria (module M00364, complete in this genome)]
1. Dimethylallyl diphosphate + Isopentenyl diphosphate <=> Geranyl diphosphate. Dimethylallyl diphosphate + Isopentenyl diphosphate <=> Diphosphate + Geranyl diphosphate (R01658, EC 2.5.1.1). Catalysed by geranylgeranyl diphosphate synthase, type II: QMO72_06960.
2. Geranyl diphosphate + Isopentenyl diphosphate <=> trans,trans-Farnesyl diphosphate. Geranyl diphosphate + Isopentenyl diphosphate <=> Diphosphate + trans,trans-Farnesyl diphosphate (R02003, EC 2.5.1.10). Catalysed by geranylgeranyl diphosphate synthase, type II: QMO72_06960.
3. trans,trans-Farnesyl diphosphate + Isopentenyl diphosphate <=> Geranylgeranyl diphosphate. trans,trans-Farnesyl diphosphate + Isopentenyl diphosphate <=> Diphosphate + Geranylgeranyl diphosphate (R02061, EC 2.5.1.29). Catalysed by geranylgeranyl diphosphate synthase, type II: QMO72_06960.

[UDP-Glc biosynthesis, Glc => UDP-Glc (module M00549, complete in this genome)]
1. alpha-D-Glucose <=> alpha-D-Glucose 6-phosphate. Reaction R01786 (QMO72_06835), as in step 1 of module M00001.
2. alpha-D-Glucose 6-phosphate <=> D-Glucose 1-phosphate. D-Glucose 1-phosphate <=> alpha-D-Glucose 6-phosphate (R00959, EC 5.4.2.2). Catalysed by phosphoglucomutase: QMO72_09350.
3. D-Glucose 1-phosphate <=> UDP-glucose. UTP + D-Glucose 1-phosphate <=> Diphosphate + UDP-glucose (R00289, EC 2.7.7.9). Catalysed by UTP--glucose-1-phosphate uridylyltransferase: galU (QMO72_10820).

[Betaine biosynthesis, choline => betaine (module M00555, complete in this genome)]
1. Choline <=> Betaine aldehyde. Choline + Acceptor <=> Betaine aldehyde + Reduced acceptor (R01025, EC 1.1.99.1). Catalysed by choline dehydrogenase: betA (QMO72_01345).
